One subsystem of AGORA2 Bacillus cereus VDM034, a genome-scale metabolic model of Bacillus cereus VDM034, version 2.01: 10 reactions and 12 genes.

1. Erythrose 4-phosphate dehydrogenase, EC 1.2.1.72
   D-Erythrose 4-phosphate + Water + Nicotinamide adenine dinucleotide ⇌ 4-Phospho-D-erythronate + 2 proton + Nicotinamide adenine dinucleotide - reduced  (cytosol)
   Genes: 1053248.3.4442.peg
   MetaNetX MNXR1822

2. Erythronate 4-phosphate (4per) dehydrogenase, EC 1.1.1.290
   4-Phospho-D-erythronate + Nicotinamide adenine dinucleotide ⇌ proton + Nicotinamide adenine dinucleotide - reduced + 2-Oxo-3-hydroxy-4-phosphobutanoate  (cytosol)
   Genes: 1053248.3.2621_4.peg
   MetaNetX MNXR4160

3. O-Phospho-4-hydroxy-L-threonine:2-oxoglutarate aminotransferase, EC 2.6.1.52
   L-glutamate + 2-Oxo-3-hydroxy-4-phosphobutanoate ⇌ 2-Oxoglutarate + O-Phospho-4-hydroxy-L-threonine  (cytosol)
   Genes: 1053248.3.2622.peg
   MetaNetX MNXR32039

4. 4-Hydroxy-L-threonine synthase, EC 4.2.3.1
   Water + O-Phospho-4-hydroxy-L-threonine → 4-Hydroxy-L-threonine + hydrogenphosphate  (cytosol)
   Genes: IKO_RS06925 or WP_002189302.1
   MetaNetX MNXR239

5. Pyridoxine biosynthesis glutamine amidotransferase, EC 2.4.2.-
   Glyceraldehyde 3-phosphate + L-glutamine + D-ribulose 5-phosphate(2-) → L-glutamate + 3 Water + proton + hydrogenphosphate + Pyridoxal 5-phosphate  (cytosol)
   Genes: IKO_RS23505 or IKO_RS23500
   MetaNetX MNXR79873

6. Pyridoxamine Kinase, EC 2.7.1.35
   ATP + Pyridoxamine → ADP + proton + Pyridoxamine 5-phosphate  (cytosol)
   Genes: IKO_RS06930 or WP_002189304.1
   Rhea 25107; KEGG R02493; MetaNetX MNXR103357

7. Pyridoxamine 5-Phosphate Oxidase, EC 1.4.3.5
   Water + O2 + Pyridoxamine 5-phosphate → Hydrogen peroxide + Ammonium + Pyridoxal 5-phosphate  (cytosol)
   Genes: IKO_RS19470
   MetaNetX MNXR84084

8. Pyridoxal Kinase, EC 2.7.1.35
   ATP + Pyridoxal → ADP + proton + Pyridoxal 5-phosphate  (cytosol)
   Genes: 1053248.3.233_12.peg or 1053248.3.4761_12.peg
   Rhea 10227; KEGG R00174; MetaNetX MNXR103361

9. Pyridoxine Kinase, EC 2.7.1.35
   ATP + Pyridoxine → ADP + proton + Pyridoxine 5-phosphate  (cytosol)
   Genes: WP_002189304.1 or IKO_RS06930
   Rhea 25111; KEGG R01909; MetaNetX MNXR103362

10. pyridoxine 5-phosphate oxidase (anaerboic, EC 1.4.3.5
   Nicotinamide adenine dinucleotide + Pyridoxine 5-phosphate → proton + Nicotinamide adenine dinucleotide - reduced + Pyridoxal 5-phosphate  (cytosol)

Genes: IKO_RS06925, WP_002189302.1, 1053248.3.4442.peg, 1053248.3.2622.peg, 1053248.3.2621_4.peg, IKO_RS23505, IKO_RS23500, IKO_RS19470, IKO_RS06930, WP_002189304.1, 1053248.3.233_12.peg, 1053248.3.4761_12.peg

Subsystem: Vitamin B6 metabolism